Ubiquinone and other terpenoid-quinone biosynthesis in Bacteroides sp. CAG:545
Subsystem of 1262742.0 (lanl/friendlyNets), a genome-scale metabolic model of Bacteroides sp. CAG:545. It holds 10 reactions and 4 genes.
The model file names no subsystems; reactions are grouped by the subsystem or pathway that their identifiers have in BiGG, VMH, KEGG or MetaCyc, so a group may be only a fragment of its pathway.

reaction | equation | compartment | EC | gene rule | PMID
rxn00527_c0: L-Tyrosine:2-oxoglutarate aminotransferase | 2-Oxoglutarate + L-Tyrosine <=> p-hydroxyphenylpyruvate + L-Glutamate | cytosol | 2.6.1.1, 2.6.1.5, 2.6.1.57 | CCZ45300.1 or CCZ44222.1 or CCZ43895.1 | -
rxn03893_c0: all-trans-octaprenyl-diphosphate:4-hydroxybenzoate 3-octaprenyltransferase | 4-Hydroxybenzoate + Farnesylfarnesylgeraniol => 3-Octaprenyl-4-hydroxybenzoate + PPi + H+ | cytosol | 2.5.1.-, 2.5.1.39 | - | -
rxn01258_c0: Chorismate hydroxymutase | Chorismate => Isochorismate | cytosol | 5.4.4.2, 5.4.99.6 | - | -
rxn11702_c0: 2-succinyl-5-enolpyruvyl-6-hydroxy-3-cyclohexene-1-carboxylate synthase | Isochorismate + 2-Oxoglutarate + H+ => CO2 + 2-Succinyl-5-enolpyruvyl-6-hydroxy-3-cyclohexene-1-carboxylate | cytosol | 2.2.1.9 | - | -
rxn11703_c0: 2-succinyl-6-hydroxy-2,4-cyclohexadiene-1-carboxylate synthase | 2-Succinyl-5-enolpyruvyl-6-hydroxy-3-cyclohexene-1-carboxylate => SHCHC + Pyruvate | cytosol | 4.2.99.20 | - | -
rxn02832_c0: (1R,6R)-6-hydroxy-2-succinylcyclohexa-2,4-diene-1-carboxylate hydrolyase (2-succinylbenzoate-forming) | SHCHC => H2O + Succinylbenzoate | cytosol | 4.2.1.113 | - | -
rxn02831_c0: O-Succinylbenzoate:CoA ligase (AMP-forming) | Succinylbenzoate + ATP + CoA => PPi + AMP + H+ + Succinylbenzoyl-CoA | cytosol | 6.2.1.26 | - | -
rxn03396_c0: rxn03396 | 2-Octaprenyl-6-methoxyphenol + NADPH + O2 => H2O + NADP + H+ + 2-Octaprenyl-6-methoxy-1,4-benzoquinone | cytosol | 1.14.13.- | - | -
rxn03397_c0 | 2-Octaprenyl-6-methoxy-1,4-benzoquinone + S-Adenosyl-L-methionine => S-Adenosyl-homocysteine + 2-Octaprenyl-3-methyl-6-methoxy-1,4-benzoquinone + H+ | cytosol | 2.1.1.201 | CCZ43638.1 | -
rxn04139_c0: 2-Octaprenyl-3-methyl-6-methoxy-1,4-benzoquinone ,NADPH2:oxygen oxidoreductase | NADPH + O2 + H+ + 2-Octaprenyl-3-methyl-6-methoxy-1,4-benzoquinone => 2-Octaprenyl-3-methyl-5-hydroxy-6-methoxy-1,4-benzoquinone + H2O + NADP | cytosol | 1.14.13.- | - | -

Genes: CCZ43638.1, CCZ45300.1, CCZ44222.1, CCZ43895.1